Path2Models BMID000000141019: Porphyrin and chlorophyll metabolism
Organism: Segniliparus rotundus (strain ATCC BAA-972 / CDC 1076 / CIP 108378 / DSM 44985 / JCM 13578)
28 reactions and 33 genes.
The model assigns no subsystems; reactions are grouped by the KEGG pathway of their KEGG reaction, so a group may be only a fragment of its pathway. Arrows are two-way because the pipeline did not curate directions.

- H2O + heme b + Farnesyl diphosphate ⇌ diphosphate(3-) + ferroheme o in the intracellular. protoheme IX farnesyltransferase (EC 2.5.1.-), encoded by Srot_0468 or MetaCyc_GHEU_479_MONOMER.
- ferroheme o ⇌ heme a in the intracellular. R07412, encoded by Srot_2074.
- ATP + L-glutamate + tRNA(Glu) ⇌ diphosphate(3-) + AMP + L-glutamyl-tRNA(Glu) in the intracellular. L-glutamate:tRNA(Glu) ligase (AMP-forming) (EC 6.1.1.17, 6.1.1.24), encoded by Srot_0847 or Srot_2064 or MetaCyc_GHEU_2102_MONOMER or MetaCyc_GHEU_868_MONOMER.
- H(+) + NADPH + L-glutamyl-tRNA(Glu) ⇌ (S)-4-amino-5-oxopentanoic acid zwitterion + NADP(+) + tRNA(Glu) in the intracellular. L-glutamate-semialdehyde: NADP+ oxidoreductase(L-glutamyl-tRNA(Glu)-forming) (EC 1.2.1.70), encoded by Srot_1642 or MetaCyc_GHEU_1672_MONOMER.
- 5-aminolevulinate ⇌ (S)-4-amino-5-oxopentanoic acid zwitterion in the intracellular. (S)-4-Amino-5-oxopentanoate 4,5-aminomutase (EC 5.4.3.8), encoded by Srot_1696 or MetaCyc_GHEU_1726_MONOMER.
- 2 H2O + NADP(+) + 131-oxo-magnesium-protoporphyrin IX 13-monomethyl ester ⇌ H(+) + dioxygen + NADPH + 131-hydroxy-magnesium-protoporphyrin IX 13-monomethyl ester in the intracellular. magnesium-protoporphyrin-IX 13-monomethyl ester,NADPH:oxygen oxidoreductase (hydroxylating) (EC 1.14.13.81), no gene assigned.
- H2O + NADP(+) + 131-hydroxy-magnesium-protoporphyrin IX 13-monomethyl ester ⇌ H(+) + dioxygen + NADPH + magnesium-protoporphyrin IX 13-monomethyl ester in the intracellular. magnesium-protoporphyrin-IX 13-monomethyl ester,NADPH:oxygen oxidoreductase (hydroxylating) (EC 1.14.13.81), no gene assigned.
- S-adenosyl-L-homocysteine + magnesium-protoporphyrin IX 13-monomethyl ester ⇌ S-adenosyl-L-methionine + Mg-protoporphyrin in the intracellular. S-adenosyl-L-methionine:magnesium-protoporphyrin-IX O-methyltransferase (EC 2.1.1.11), no gene assigned.
- 2 CO(2) + 2 5'-deoxyadenosine + protoporphyrinogen(2-) + 2 L-methionine zwitterion ⇌ 2 S-adenosyl-L-methionine + coproporphyrinogen III(4-) in the intracellular. coproporphyrinogen-III:S-adenosyl-L-methionine oxidoreductase(decarboxylating) (EC 1.3.99.22), encoded by Srot_1379 or MetaCyc_GHEU_1407_MONOMER.
- H(+) + 2 S-adenosyl-L-homocysteine + dihydrosirohydrochlorin ⇌ 2 S-adenosyl-L-methionine + uroporphyrinogen III(8-) in the intracellular. S-adenosyl-L-methionine:uroporphyrin-III C-methyltransferase (EC 2.1.1.107), encoded by Srot_1644 or Srot_1863.
- 4 H(+) + uroporphyrinogen III(8-) ⇌ 4 CO(2) + coproporphyrinogen III(4-) in the intracellular. Uroporphyrinogen-III carboxy-lyase (EC 4.1.1.37), encoded by Srot_1919 or MetaCyc_GHEU_1956_MONOMER.
- 4 H(+) + uroporphyrinogen I ⇌ 4 CO(2) + coproporphyrinogen I in the intracellular. Uroporphyrinogen I carboxy-lyase (EC 4.1.1.37), encoded by Srot_1919 or MetaCyc_GHEU_1956_MONOMER.
- 2 H(+) + dioxygen + coproporphyrinogen III(4-) ⇌ 2 CO(2) + 2 H2O + protoporphyrinogen(2-) in the intracellular. Coproporphyrinogen:oxygen oxidoreductase(decarboxylating) (EC 1.3.3.3), encoded by Srot_1379.
- 3 hydrogen peroxide + Protoporphyrin ⇌ protoporphyrinogen(2-) + 3 dioxygen in the intracellular. protoporphyrinogen-IX:oxygen oxidoreductase (EC 1.3.3.4), encoded by Srot_1918 or MetaCyc_GHEU_1955_MONOMER.
- 2 H2O + NADP(+) + divinyl protochlorophyllide a ⇌ H(+) + dioxygen + NADPH + 131-oxo-magnesium-protoporphyrin IX 13-monomethyl ester in the intracellular. magnesium-protoporphyrin-IX 13-monomethyl ester,NADPH:oxygen oxidoreductase (hydroxylating) (EC 1.14.13.81), no gene assigned.
- Protoporphyrin + 3 Menaquinol ⇌ protoporphyrinogen(2-) + 3 Menaquinone in the intracellular. protoporphyrinogen IX:menaquinone oxidoreductase (EC 1.3.5.3), encoded by Srot_1918.
- H2O + uroporphyrinogen III(8-) ⇌ preuroporphyrinogen(8-) in the intracellular. Hydroxymethylbilane hydro-lyase(cyclizing) (EC 4.2.1.75), encoded by Srot_0558 or Srot_1644.
- H2O + 4 porphobilinogen(1-) ⇌ 4 NH4(+) + preuroporphyrinogen(8-) in the intracellular. porphobilinogen:(4-[2-carboxyethyl]-3-[carboxymethyl]pyrrol-2-yl)methyltransferase (hydrolysing) (EC 2.5.1.61, 4.2.1.24, 4.3.1.8), encoded by Srot_1643.
- H2O + ATP + Mg(2+) + Protoporphyrin ⇌ 3 H(+) + ADP + phosphate + Mg-protoporphyrin in the intracellular. Magnesium-protoporphyrin IX chelatase (EC 6.6.1.1), encoded by Srot_2248 or MetaCyc_GHEU_1977_MONOMER or MetaCyc_GHEU_2289_MONOMER.
- H(+) + NADPH + monovinyl protochlorophyllide a ⇌ NADP(+) + chlorophyllide a in the intracellular. Chlorophyllide-a:NADP+ 7,8-oxidoreductase (EC 1.3.1.33), encoded by MetaCyc_GHEU_3054_MONOMER.
- reduced ferredoxin + 2 ATP + chlorophyllide a ⇌ oxidized ferredoxin + 2 ADP + 2 phosphate + monovinyl protochlorophyllide a in the intracellular. ATP-dependent ferredoxin:protochlorophyllide-a 7,8-oxidoreductase (EC 1.3.7.7), no gene assigned.
- H(+) + NADPH + divinyl protochlorophyllide a ⇌ NADP(+) + monovinyl protochlorophyllide a in the intracellular. chlorophyllide-a:NADP+ oxidoreductase (EC 1.3.1.33, 1.3.1.75), no gene assigned.
- 2 H(+) + heme b ⇌ Fe(2+) + Protoporphyrin in the intracellular. protoheme ferro-lyase (protoporphyrin-forming) (EC 4.99.1.1), encoded by Srot_2522 or MetaCyc_GHEU_2565_MONOMER.
- H(+) + 2 H(+) + siroheme ⇌ Fe(2+) + sirohydrochlorin in the intracellular. S-Adenosyl-L-methionine:uroporphyrin-III C-methyltransferase (EC 4.99.1.4), encoded by Srot_1863.
- H(+) + NADH(2-) + sirohydrochlorin ⇌ NAD(+) + dihydrosirohydrochlorin in the intracellular. S-Adenosyl-L-methionine:uroporphyrin-III C-methyltransferase (EC 1.3.1.76, 2.1.1.107), encoded by Srot_1863.
- H(+) + 2 H2O + porphobilinogen(1-) ⇌ 2 5-aminolevulinate in the intracellular. 5-aminolevulinate hydro-lyase (adding 5-aminolevulinate and cyclizing; porphobilinogen-forming) (EC 4.2.1.24), encoded by Srot_1645 or MetaCyc_GHEU_1675_MONOMER.
- H(+) + alpha-ribazole 5'-phosphate(2-) + nicotinate ⇌ 5,6-dimethylbenzimidazole + nicotinate beta-D-ribonucleotide in the intracellular. Nicotinate-nucleotide:dimethylbenzimidazole phospho-D-ribosyltransferase (EC 2.4.2.21), encoded by Srot_1052 or MetaCyc_GHEU_1076_MONOMER.
- 2 H2O + 2 ATP + 2 L-glutamine zwitterion + hydrogenobyrinate ⇌ 2 H(+) + 2 ADP + 2 L-glutamate + 2 phosphate + hydrogenobyrinate a,c-diamide in the intracellular. R05224 (EC 6.3.5.9), encoded by MetaCyc_GHEU_1321_MONOMER or MetaCyc_GHEU_3121_MONOMER.

Genes: Srot_1379, MetaCyc_GHEU_1407_MONOMER, Srot_0468, MetaCyc_GHEU_479_MONOMER, Srot_2522, MetaCyc_GHEU_2565_MONOMER, Srot_2248, MetaCyc_GHEU_1977_MONOMER, MetaCyc_GHEU_2289_MONOMER, Srot_1918, MetaCyc_GHEU_1955_MONOMER, Srot_1919, MetaCyc_GHEU_1956_MONOMER, Srot_0558, Srot_1644, Srot_1863, Srot_1643, Srot_1645, MetaCyc_GHEU_1675_MONOMER, Srot_1696, MetaCyc_GHEU_1726_MONOMER, Srot_1642, MetaCyc_GHEU_1672_MONOMER, Srot_0847, Srot_2064, MetaCyc_GHEU_2102_MONOMER, MetaCyc_GHEU_868_MONOMER, Srot_1052, MetaCyc_GHEU_1076_MONOMER, Srot_2074, MetaCyc_GHEU_3054_MONOMER, MetaCyc_GHEU_1321_MONOMER, MetaCyc_GHEU_3121_MONOMER